One subsystem of Gut microbiome atlas model msp_0289, a genome-scale metabolic model of Fusobacterium varium (metagenomic species pangenome msp_0289): 7 reactions.
The model file names no subsystems; reactions are grouped by the subsystem or pathway that their identifiers have in BiGG, VMH, KEGG or MetaCyc, so a group may be only a fragment of its pathway.

reaction | equation | compartment | EC | gene rule | PMID
ATP:pyridoxal 5'-phosphotransferase | ATP + Pyridoxal => ADP + Pyridoxal phosphate | cytosol | 2.7.1.35 | - | -
ATP:pyridoxal 5'-phosphotransferase | ATP + Pyridoxol => ADP + Pyridoxine phosphate | cytosol | 2.7.1.35 | - | -
ATP:pyridoxal 5'-phosphotransferase | ATP + PM => ADP + Pyridoxamine phosphate | cytosol | 2.7.1.35 | - | -
O-Phospho-4-hydroxy-L-threonine:2-oxoglutarate aminotransferase | 2-Oxoglutarate + 4-(Phosphonooxy)-threonine <=> L-Glutamate + 2-Oxo-3-hydroxy-4-phosphobutanoate | cytosol | 2.6.1.52 | - | -
O-Phospho-4-hydroxy-L-threonine phospho-lyase (adding water) | H2O + 4-(Phosphonooxy)-threonine => Phosphate + H+ + 4-Hydroxy-L-threonine | cytosol | 4.2.3.1 | - | -
NAD-dependent threonine 4-phosphate dehydrogenase | NAD + 4-(Phosphonooxy)-threonine <=> NADH + H+ + 2-Amino-3-oxo-4-phosphonooxybutyrate | cytosol | 1.1.1.262 | - | -
rxn05116 | H+ + 2-Amino-3-oxo-4-phosphonooxybutyrate => CO2 + 3-Amino-2-oxopropyl phosphate | cytosol | - | - | -

Subsystem: Vitamin B6 metabolism